Cardiolipin Biosynthesis CL(8:0/15:0/17:0/a-17:0) (SMP0231703)

Organism: Homo sapiens
Category: Metabolite Pathway / Metabolic

Summary:
Cardiolipin (CL) is an important component of the inner mitochondrial membrane where it constitutes about 20% of the total lipid composition. It is essential for the optimal function of numerous enzymes that are involved in mitochondrial energy metabolism (Wikipedia). Cardiolipin biosynthesis occurs mainly in the mitochondria, but there also exists an alternative synthesis route for CDP-diacylglycerol that takes place in the endoplasmic reticulum. This second route may supplement this pathway. All membrane-localized enzymes are coloured dark green in the image. First, dihydroxyacetone phosphate (or glycerone phosphate) from glycolysis is used by the cytosolic enzyme glycerol-3-phosphate dehydrogenase [NAD(+)] to synthesize sn-glycerol 3-phosphate. Second, the mitochondrial outer membrane enzyme glycerol-3-phosphate acyltransferase esterifies an acyl-group to the sn-1 position of sn-glycerol 3-phosphate to form 1-acyl-sn-glycerol 3-phosphate (lysophosphatidic acid or LPA). Third, the enzyme 1-acyl-sn-glycerol-3-phosphate acyltransferase converts LPA into phosphatidic acid (PA or 1,2-diacyl-sn-glycerol 3-phosphate) by esterifying an acyl-group to the sn-2 position of the glycerol backbone. PA is then transferred to the inner mitochondrial membrane to continue cardiolipin synthesis. Fourth, magnesium-dependent phosphatidate cytidylyltransferase catalyzes the conversion of PA into CDP-diacylglycerol. Fifth, CDP-diacylglycerol--glycerol-3-phosphate 3-phosphatidyltransferase synthesizes phosphatidylglycerophosphate (PGP). Sixth, phosphatidylglycerophosphatase and protein-tyrosine phosphatase dephosphorylates PGP to form phosphatidylglycerol (PG). Last, cardiolipin synthase catalyzes the synthesis of cardiolipin by transferring a phosphatidyl group from a second CDP-diacylglycerol to PG. It requires a divalent metal cation cofactor.

Reactions among these elements:
1. Dihydroxyacetone phosphate + NADH => Glycerol 3-phosphate + NAD; catalysed by Glycerol-3-phosphate dehydrogenase [NAD(+)], cytoplasmic (GPD1)
2. Octanoyl-CoA + Glycerol 3-phosphate => Coenzyme A + LysoPA(8:0/0:0); catalysed by Glycerol-3-phosphate acyltransferase (GPAM)
3. LysoPA(8:0/0:0) + Pentadecanoyl-CoA => Coenzyme A + PA(8:0/15:0); catalysed by 1-Acyl-sn-glycerol-3-phosphate acyltransferase epsilon

Proteins:
Glycerol-3-phosphate dehydrogenase [NAD(+)], cytoplasmic (GPD1, P21695); 1-Acyl-sn-glycerol-3-phosphate acyltransferase epsilon (AGPAT5, Q9NUQ2); Phosphatidate cytidylyltransferase 2 (CDS2, O95674); CDP-diacylglycerol--glycerol-3-phosphate 3-phosphatidyltransferase, mitochondrial (PGS1, Q32NB8); Phosphatidylglycerophosphatase and protein-tyrosine phosphatase 1 (PTPMT1, Q8WUK0); Cardiolipin synthase (CRLS1, Q9UJA2); Glycerol-3-phosphate acyltransferase

Genes in the diagram:
GPAM

Metabolites:
Coenzyme A; Cytidine monophosphate; Cytidine triphosphate; Dihydroxyacetone phosphate; Glycerol 3-phosphate; Hydrogen Ion; LysoPA(8:0/0:0); NAD; NADH; Octanoyl-CoA; PA(8:0/15:0); Pentadecanoyl-CoA; PG(16:0/16:0); Phosphate; Pyrophosphate; Water

References:
PMID 16678169, PMID 21173190, PMID 22409430, PMID 16460752, PMID 24549054, PMID 7772607, PMID 14702039, PMID 17974005